Biosynthesis of type II polyketide products in Salmonella enterica subsp. enterica serovar Typhimurium str. T000240
Subsystem of Path2Models BMID000000141853, a genome-scale metabolic model of Salmonella enterica subsp. enterica serovar Typhimurium str. T000240. It holds 1 reaction and 1 gene.
The model assigns no subsystems; reactions are grouped by the KEGG pathway of their KEGG reaction, so a group may be only a fragment of its pathway. Arrows are two-way because the pipeline did not curate directions.

1. FMNH2:NAD+ oxidoreductase (MNXR55427_i), EC 1.5.1.-, 1.5.1.29, 1.5.1.39, 1.5.1.41, 1.5.1.42
   2 H(+) + NADH(2-) + flavin mononucleotide <=> FMNH2 + NAD(+)  (intracellular)
   Genes: STMDT12_C41290
   KEGG R05705